One subsystem of NceranaePA08_1199 (maureencarey/paradigm), a genome-scale metabolic model of an organism or community that the file does not name: 3 reactions and 2 genes.
The model file names no subsystems; reactions are grouped by the subsystem or pathway that their identifiers have in BiGG, VMH, KEGG or MetaCyc, so a group may be only a fragment of its pathway.

1. 3 hydroxyacyl CoA dehydrogenase  acetoacetyl CoA, EC 1.1.1.35
   Acetoacetyl-CoA + H+ + Nicotinamide adenine dinucleotide - reduced → S 3 Hydroxybutyryl CoA + Nicotinamide adenine dinucleotide  (cytosol)
   Genes: AAJ76_3300043545-t41_1-p1

2. Acetyl CoA C acyltransferase  decanoyl CoA, EC 2.3.1.16
   Acetyl-CoA + Decanoyl CoA → 3-Oxododecanoyl-CoA + Coenzyme A  (cytosol)
   Genes: AAJ76_600069452-t41_1-p1

3. Acetyl CoA C acyltransferase  dodecanoyl CoA
   Acetyl-CoA + Dodecanoyl CoA n C120CoA → 3-Oxotetradecanoyl-CoA + Coenzyme A  (cytosol)
   Genes: AAJ76_600069452-t41_1-p1

Genes: AAJ76_3300043545-t41_1-p1, AAJ76_600069452-t41_1-p1

Subsystem: Lipids